One subsystem of Generated by homology with MetaCyc database (JunGeng/Microbiota-D3), a genome-scale metabolic model of Odoribacter splanchnicus DSM 20712: 3 reactions and 1 gene.

- ATP + 4-amino-2-methyl-5-pyrimidinemethanol → ADP + 4-amino-2-methyl-5-(phosphooxymethyl)pyrimidine + H+ in the system. HMP kinase;4-amino-2-methyl-5-hydroxymethylpyrimidine kinase;hydroxymethylpyrimidine (HMP) kinase (EC 2.7.1.49), encoded by CKW01_RS03140 [WP_013610957.1].
- 4-amino-2-methyl-5-(phosphooxymethyl)pyrimidine + ATP → ADP + 4-amino-2-methyl-5-(diphosphooxymethyl)pyrimidine in the system. 4-amino-2-methyl-5-phosphomethylpyrimidine kinase;HMP-P kinase;4-amino-2-methyl-5-hydroxymethylpyrimidine phosphate kinase;hydroxymethylpyrimidine phosphate (HMP-P) kinase (EC 2.7.4.7), encoded by CKW01_RS03140 [WP_013610957.1].
- 4-amino-2-methyl-5-(diphosphooxymethyl)pyrimidine + H+ + 4-methyl-5-(2-phosphooxyethyl)thiazole → diphosphate + thiamine phosphate in the system. TMP diphosphorylase;thiamine-phosphate diphosphorylase;thiamine monophosphate pyrophosphorylase;thiamine phosphate synthase (EC 2.5.1.3), encoded by CKW01_RS03140 [WP_013610957.1].

Subsystem: thiamine formation from pyrithiamine and oxythiamine (yeast)